One subsystem of Brevundimonas-naejangsanensis (paromita98/RECONSTRUCTION-OF-GENOME-SCALE-METABOLIC-MODEL), a genome-scale metabolic model of Brevundimonas naejangsanensis: 10 reactions and 3 genes.

reaction | equation | compartment | EC | gene rule | PMID
3-cis-Dodecenoyl-CoA delta3-cis-delta2-trans-isomerase | (3Z)-Dodecenoyl-CoA ⇌ H+ + (2E)-Dodecenoyl-CoA | cytosol | 5.3.3.8 | NZ_CP032707_1_191874_189739 or NZ_CP032707_1_851666_853837 | -
cis,cis-3,6-Dodecadienoyl-CoA delta3-cis-delta2-trans-isomerase | cis,cis-3,6-Dodecadienoyl-CoA ⇌ trans,cis-Lauro-2,6-dienoyl-CoA | cytosol | 5.3.3.8 | NZ_CP032707_1_191874_189739 or NZ_CP032707_1_851666_853837 | -
hexadecenoyl-coa cis-trans isomerization | Hexadecenoyl-CoA → H+ + (2E)-Hexadecenoyl-CoA | cytosol | 5.3.3.8 | NZ_CP032707_1_191874_189739 or NZ_CP032707_1_851666_853837 | -
Octadecenoyl-coa cis-trans isomerization | Octadecenoyl-CoA → (2E)-Octadecenoyl-CoA | cytosol | 5.3.3.8 | NZ_CP032707_1_191874_189739 or NZ_CP032707_1_851666_853837 | -
tetradecenoyl-coa cis-trans isomerization | Tetradecenoyl-CoA → H+ + (2E)-Tetradecenoyl-CoA | cytosol | 5.3.3.8 | NZ_CP032707_1_191874_189739 or NZ_CP032707_1_851666_853837 | -
acyl-CoA oxidase (octadecanoyl-CoA), peroxisomal | H+ + O2 + strcoa → H2O2 + (2E)-Octadecenoyl-CoA | cytosol | 1.3.3.6 | NZ_CP032707_1_987078_985828 | -
acyl-CoA oxidase (hexadecanoyl-CoA), peroxisomal | O2 + Palmitoyl-CoA → H2O2 + (2E)-Hexadecenoyl-CoA | cytosol | 1.3.3.6 | NZ_CP032707_1_987078_985828 | -
acyl-CoA oxidase | O2 + Myristoyl-CoA → H2O2 + (2E)-Tetradecenoyl-CoA | cytosol | 1.3.3.6 | NZ_CP032707_1_987078_985828 | -
acyl-CoA oxidase (dodecanoyl-CoA), peroxisomal | O2 + Lauroyl-CoA → H2O2 + (2E)-Dodecenoyl-CoA | cytosol | 1.3.3.6 | NZ_CP032707_1_987078_985828 | -
acyl-CoA oxidase (decanoyl-CoA), peroxisomal | O2 + Decanoyl-CoA → H2O2 + (2E)-Decenoyl-CoA | cytosol | 1.3.3.6 | NZ_CP032707_1_987078_985828 | -

Subsystem: oleate beta-oxidation (isomerase-dependent, yeast)